C_acetobutylicum (DriesClose/Validation-PaRMMoSaHN): assimilatory sulfate reduction II
Organism: an organism or community that the file does not name
3 reactions and 3 genes.

1. ATP:sulfate adenylyltransferase (rxn00379_c0), EC 2.7.7.4
   ATP + Sulfate <-> PPi + APS  (cytosol)
   Genes: BCPNCO_00605 and BCPNCO_00610
   KEGG R00529; MetaNetX MNXR104240

2. ATP:selenate adenylyltransferase (rxn03373_c0), EC 2.7.7.4
   ATP + Selenate -> PPi + H+ + Adenylylselenate  (cytosol)
   Genes: BCPNCO_00605 and BCPNCO_00610
   KEGG R04929; MetaNetX MNXR109227

3. sulphite reductase (rxn05902_c0), EC 1.8.7.1
   6 H+ + Sulfite + 6 Reducedferredoxin -> 3 H2O + H2S + 6 Oxidizedferredoxin  (cytosol)
   Genes: BCPNCO_00525